MetaCyc:UDP-N-acetyl-D-glucosamine biosynthesis II in an organism or community that the file does not name
Subsystem of Model Exported from COBRA Toolbox (emilpaulitz/PCM), a genome-scale metabolic model of an organism or community that the file does not name. It holds 5 reactions and 13 genes.

- alpha-D-Glucose 6-phosphate <=> D-Fructose 6-phosphate in the chloroplast. alpha-D-Glucose 6-phosphate ketol-isomerase (EC 5.3.1.9), encoded by LOC107788918 or LOC107819267 or lcl_NW_015821684.1_prot_XP_016500850.1_14642 or lcl_NW_015916430.1_prot_XP_016466141.1_59027 or lcl_NW_015916430.1_prot_XP_016466143.1_59026.
- Glutamine + D-Fructose 6-phosphate <=> Glutamate + H+, proton + D-Glucosamine 6-phosphate in the chloroplast. L-glutamine:D-fructose-6-phosphate isomerase (deaminating); (EC 2.6.1.16), encoded by Potri.019G054500. Evidence and GPR from Uniprot or BRENDA
- Adenosine 5-triphosphate + Glucose + H+, proton => Adenosine 5-diphosphate + D-Glucose 6-phosphate in the chloroplast. ATP:D-glucose 6-phosphotransferase (EC 2.7.1.1, 2.7.1.2), encoded by LOC107790581 or LOC107816110.
- Uridine triphosphate + H+, proton + N-Acetyl-alpha-D-glucosamine 1-phosphate => Diphosphate, Pyrophosphate + UDP-N-acetyl-alpha-D-glucosamine in the chloroplast. UTP:N-acetyl-alpha-D-glucosamine-1-phosphate uridylyltransferase (EC 2.7.7.23), encoded by Potri.001G159700 or Potri.003G074700 or Potri.002G077400 or Potri.005G183200. Evidence and GPR from Uniprot or BRENDA
- N-Acetyl-D-glucosamine 6-phosphate <=> N-Acetyl-alpha-D-glucosamine 1-phosphate in the chloroplast. N-acetyl-D-glucosamine 1-phosphate 1,6-phosphomutase (EC 5.4.2.3), encoded by Potri.001G146900. Evidence and GPR from Uniprot or BRENDA

Genes: LOC107790581, LOC107816110, LOC107788918, LOC107819267, lcl_NW_015821684.1_prot_XP_016500850.1_14642, lcl_NW_015916430.1_prot_XP_016466141.1_59027, lcl_NW_015916430.1_prot_XP_016466143.1_59026, Potri.001G146900, Potri.019G054500, Potri.001G159700, Potri.003G074700, Potri.002G077400, Potri.005G183200